One subsystem of Lactobacillus plantarum strain Lp1612 (Tjmoutinho/Lactobacillus), a genome-scale metabolic model of Lactiplantibacillus plantarum: 7 reactions and 6 genes.
The model file names no subsystems; reactions are grouped by the subsystem or pathway that their identifiers have in BiGG, VMH, KEGG or MetaCyc, so a group may be only a fragment of its pathway.

1. rxn04723, EC 1.2.1.-
   H2O + NAD + 3-Methylsalicylaldehyde <=> NADH + 2 H+ + 3-Methylsalicylate  (cytosol)
   Genes: 1590_._181_._peg_._2172

2. (2-naphthyl)methanol:NAD+ oxidoreductase, EC 1.1.1.1
   NAD + (2-Naphthyl)methanol <=> NADH + H+ + 2-Naphthaldehyde  (cytosol)
   Genes: 1590_._181_._peg_._1509 or 1590_._181_._peg_._183 or 1590_._181_._peg_._2881 or 1590_._181_._peg_._3133 or 1590_._181_._peg_._496

3. rxn04737, EC 1.2.1.-
   H2O + NAD + 2-Naphthaldehyde <=> NADH + 2 H+ + 2-Naphthoic acid  (cytosol)
   Genes: 1590_._181_._peg_._2172

4. salicylaldehyde:NAD+ oxidoreductase, EC 1.2.1.-, 1.2.1.65
   H2O + NAD + Salicylaldehyde <=> NADH + 2 H+ + SALC  (cytosol)
   Genes: 1590_._181_._peg_._2172

5. 1-hydroxymethylnaphthalene:NAD+ oxidoreductase, EC 1.1.1.1
   NAD + 1-Naphthalenemethanol <=> NADH + H+ + 1-Naphthaldehyde  (cytosol)
   Genes: 1590_._181_._peg_._1509 or 1590_._181_._peg_._183 or 1590_._181_._peg_._2881 or 1590_._181_._peg_._3133 or 1590_._181_._peg_._496

6. rxn04727, EC 1.2.1.-
   H2O + NAD + 1-Naphthaldehyde <=> NADH + 2 H+ + 1-Naphthoic acid  (cytosol)
   Genes: 1590_._181_._peg_._2172

7. rxn04744, EC 1.2.1.-
   H2O + NAD + 4-Hydroxymethylsalicylaldehyde <=> NADH + 2 H+ + 4-Hydroxymethylsalicylate  (cytosol)
   Genes: 1590_._181_._peg_._2172

Genes: 1590_._181_._peg_._2172, 1590_._181_._peg_._1509, 1590_._181_._peg_._183, 1590_._181_._peg_._2881, 1590_._181_._peg_._3133, 1590_._181_._peg_._496

Subsystem: Naphthalene degradation